One subsystem of AGORA2 Escherichia coli KTE26, a genome-scale metabolic model of Escherichia coli KTE26, version 2.01: 132 reactions and 14 genes.

reaction | equation | compartment | EC | gene rule | PMID
10-methyl-trans-undec-2-enoyl-ACPNAD+ oxidoreductase (A-specific) | 10-methyl-trans-undec-2-enoyl-ACP + H+ + NADH => 10-methyl-undecanoyl-ACP + NAD+ | cytosol | 1.3.1.9 | WEK_RS15475 | -
10-methyl-undecanoyl-ACPmalonyl-[acyl-carrier-protein] C-acyltransferase (decarboxylating) | 10-methyl-undecanoyl-ACP + H+ + Malonyl-[acyl-carrier protein] => 12-methyl-3-oxo-tridecanoyl-ACP + acyl carrier protein + CO2 | cytosol | 2.3.1.41 | WEK_RS16950 and WEK_RS16970 | -
12-methyl-3-oxo-tridecanoyl-ACPNADP+ oxidoreductase | 12-methyl-3-oxo-tridecanoyl-ACP + H+ + NADPH <=> 12-methyl-3-hydroxy-tridecanoyl-ACP + NADP+ | cytosol | 1.1.1.100 | WEK_RS16960 or WEK_RS22910 | -
Fatty-acyl-ACP synthase (n-C14:0ACP), reversed | acyl carrier protein + CO2 + H2O + Myristoyl-ACP (n-C14:0ACP) + 2 NADP+ => Dodecanoyl-ACP (n-C12:0ACP) + 3 H+ + Malonyl-[acyl-carrier protein] + 2 NADPH | cytosol | - | - | -
3-oxoacyl-[acyl-carrier-protein] synthase (n-C14:0) | Dodecanoyl-ACP (n-C12:0ACP) + H+ + Malonyl-[acyl-carrier protein] => 3-Oxotetradecanoyl-[acyl-carrier protein] + acyl carrier protein + CO2 | cytosol | 2.3.1.41 | (WEK_RS16970 and WEK_RS16950) or WEK_RS10335 | -
3-oxoacyl-[acyl-carrier-protein] reductase (n-C14:0) | 3-Oxotetradecanoyl-[acyl-carrier protein] + H+ + NADPH <=> (R)-3-Hydroxytetradecanoyl-[acyl-carrier protein] + NADP+ | cytosol | 1.1.1.100 | WEK_RS16960 or WEK_RS22910 | -
3-hydroxyacyl-[acyl-carrier-protein] dehydratase (n-C14:0) | (R)-3-Hydroxytetradecanoyl-[acyl-carrier protein] => H2O + trans-Tetradec-2-enoyl-[acyl-carrier protein] | cytosol | 4.2.1.59 | - | -
enoyl-[acyl-carrier-protein] reductase (NADH) (n-C14:0) | H+ + NADH + trans-Tetradec-2-enoyl-[acyl-carrier protein] => Myristoyl-ACP (n-C14:0ACP) + NAD+ | cytosol | 1.3.1.9 | WEK_RS15475 | -
3-oxoacyl-[acyl-carrier-protein] synthase (n-C16:0) | H+ + Malonyl-[acyl-carrier protein] + Myristoyl-ACP (n-C14:0ACP) => 3-Oxohexadecanoyl-[acyl-carrier protein] + acyl carrier protein + CO2 | cytosol | 2.3.1.41 | (WEK_RS16950 and WEK_RS16970) or WEK_RS10335 | -
3-oxoacyl-[acyl-carrier-protein] reductase (n-C16:0) | 3-Oxohexadecanoyl-[acyl-carrier protein] + H+ + NADPH <=> R-3-hydroxypalmitoyl-[acyl-carrier protein] + NADP+ | cytosol | 1.1.1.100 | WEK_RS22910 or WEK_RS16960 | -
3-hydroxyacyl-[acyl-carrier-protein] dehydratase (n-C16:0) | R-3-hydroxypalmitoyl-[acyl-carrier protein] => H2O + trans-Hexadec-2-enoyl-[acyl-carrier protein] | cytosol | 4.2.1.59 | - | -
enoyl-[acyl-carrier-protein] reductase (NADH) (n-C16:0) | H+ + NADH + trans-Hexadec-2-enoyl-[acyl-carrier protein] => NAD+ + Palmitoyl-ACP (n-C16:0ACP) | cytosol | 1.3.1.9 | WEK_RS15475 | -
3-oxoacyl-[acyl-carrier-protein] synthase (n-C18:0) | H+ + Malonyl-[acyl-carrier protein] + Palmitoyl-ACP (n-C16:0ACP) => 3-Oxooctadecanoyl-[acyl-carrier protein] + acyl carrier protein + CO2 | cytosol | 2.3.1.41 | WEK_RS16950 and WEK_RS16970 | -
3-oxoacyl-[acyl-carrier-protein] reductase (n-C18:0) | 3-Oxooctadecanoyl-[acyl-carrier protein] + H+ + NADPH <=> (R)-3-Hydroxyoctadecanoyl-[acyl-carrier protein] + NADP+ | cytosol | 1.1.1.100 | WEK_RS16960 or WEK_RS22910 | -
3-hydroxyacyl-[acyl-carrier-protein] dehydratase (n-C18:0) | (R)-3-Hydroxyoctadecanoyl-[acyl-carrier protein] => H2O + trans-octadec-2-enoyl-[acyl-carrier protein] | cytosol | 4.2.1.59 | - | -
enoyl-[acyl-carrier-protein] reductase (NADH) (n-C18:0) | H+ + NADH + trans-octadec-2-enoyl-[acyl-carrier protein] => NAD+ + Octadecanoyl-ACP (n-C18:0ACP) | cytosol | 1.3.1.9 | WEK_RS15475 | -
3-oxoacyl-[acyl-carrier-protein] synthase (n-C10:0) | H+ + Malonyl-[acyl-carrier protein] + Octanoyl-ACP (n-C8:0ACP) => 3-Oxodecanoyl-[acyl-carrier protein] + acyl carrier protein + CO2 | cytosol | 2.3.1.41 | (WEK_RS16970 and WEK_RS16950) or WEK_RS10335 | -
3-oxoacyl-[acyl-carrier-protein] reductase (n-C10:0) | 3-Oxodecanoyl-[acyl-carrier protein] + H+ + NADPH <=> (R)-3-Hydroxydecanoyl-[acyl-carrier protein] + NADP+ | cytosol | 1.1.1.100 | WEK_RS22910 or WEK_RS16960 | -
3-hydroxyacyl-[acyl-carrier-protein] dehydratase (n-C10:0) | (R)-3-Hydroxydecanoyl-[acyl-carrier protein] => H2O + trans-Dec-2-enoyl-[acyl-carrier protein] | cytosol | 4.2.1.59 | - | -
enoyl-[acyl-carrier-protein] reductase (NADH) (n-C10:0) | H+ + NADH + trans-Dec-2-enoyl-[acyl-carrier protein] => Decanoyl-ACP (n-C10:0ACP) + NAD+ | cytosol | 1.3.1.9 | WEK_RS15475 | -
3-oxoacyl-[acyl-carrier-protein] synthase (n-C12:0) | Decanoyl-ACP (n-C10:0ACP) + H+ + Malonyl-[acyl-carrier protein] => 3-Oxododecanoyl-[acyl-carrier protein] + acyl carrier protein + CO2 | cytosol | 2.3.1.41 | (WEK_RS16970 and WEK_RS16950) or WEK_RS10335 | -
3-oxoacyl-[acyl-carrier-protein] reductase (n-C12:0) | 3-Oxododecanoyl-[acyl-carrier protein] + H+ + NADPH <=> (R)-3-Hydroxydodecanoyl-[acyl-carrier protein] + NADP+ | cytosol | 1.1.1.100 | WEK_RS16960 or WEK_RS22910 | -
3-hydroxyacyl-[acyl-carrier-protein] dehydratase (n-C12:0) | (R)-3-Hydroxydodecanoyl-[acyl-carrier protein] => H2O + trans-Dodec-2-enoyl-[acyl-carrier protein] | cytosol | 4.2.1.59 | - | -
enoyl-[acyl-carrier-protein] reductase (NADH) (n-C12:0) | H+ + NADH + trans-Dodec-2-enoyl-[acyl-carrier protein] => Dodecanoyl-ACP (n-C12:0ACP) + NAD+ | cytosol | 1.3.1.9 | WEK_RS15475 | -
10-methyl-dodecanoyl-ACPmalonyl-[acyl-carrier-protein] C-acyltransferase (decarboxylating) | 10-methyl-dodecanoyl-ACP + H+ + Malonyl-[acyl-carrier protein] => 12-methyl-3-oxo-tetra-decanoyl-ACP + acyl carrier protein + CO2 | cytosol | 2.3.1.41 | WEK_RS16950 and WEK_RS16970 | -
12-methyl-3-oxo-tetra-decanoyl-ACPNADP+ oxidoreductase | 12-methyl-3-oxo-tetra-decanoyl-ACP + H+ + NADPH <=> 12-methyl-3-hydroxy-tetra-decanoyl-ACP + NADP+ | cytosol | 1.1.1.100 | WEK_RS16960 or WEK_RS22910 | -
12-methyl-3-hydroxy-tetra-decanoyl-ACP hydro-lyase | 12-methyl-3-hydroxy-tetra-decanoyl-ACP => 12-methyl-trans-tetra-dec-2-enoyl-ACP + H2O | cytosol | 4.2.1.59 | - | -
12-methyl-trans-tetra-dec-2-enoyl-ACPNAD+ oxidoreductase (A-specific) | 12-methyl-trans-tetra-dec-2-enoyl-ACP + H+ + NADH => 12-methyl-tetra-decanoyl-ACP + NAD+ | cytosol | 1.3.1.9 | WEK_RS15475 | -
12-methyl-tetra-decanoyl-ACPmalonyl-[acyl-carrier-protein] C-acyltransferase (decarboxylating) | 12-methyl-tetra-decanoyl-ACP + H+ + Malonyl-[acyl-carrier protein] => 14-methyl-3-oxo-hexa-decanoyl-ACP + acyl carrier protein + CO2 | cytosol | 2.3.1.41 | WEK_RS16950 and WEK_RS16970 | -
14-methyl-3-oxo-hexa-decanoyl-ACPNADP+ oxidoreductase | 14-methyl-3-oxo-hexa-decanoyl-ACP + H+ + NADPH <=> 14-methyl-3-hydroxy-hexa-decanoyl-ACP + NADP+ | cytosol | 1.1.1.100 | WEK_RS22910 or WEK_RS16960 | -
14-methyl-3-hydroxy-hexa-decanoyl-ACP hydro-lyase | 14-methyl-3-hydroxy-hexa-decanoyl-ACP => 14-methyl-trans-hexa-dec-2-enoyl-ACP + H2O | cytosol | 4.2.1.59 | - | -
14-methyl-trans-hexa-dec-2-enoyl-ACPNAD+ oxidoreductase (A-specific) | 14-methyl-trans-hexa-dec-2-enoyl-ACP + H+ + NADH => 14-methyl-hexa-decanoyl-ACP + NAD+ | cytosol | 1.3.1.9 | WEK_RS15475 | -
11-methyl-dodecanoyl-ACPmalonyl-[acyl-carrier-protein] C-acyltransferase (decarboxylating) | 11-methyl-dodecanoyl-ACP + H+ + Malonyl-[acyl-carrier protein] => 13-methyl-3-oxo-tetra-decanoyl-ACP + acyl carrier protein + CO2 | cytosol | 2.3.1.41 | WEK_RS16970 and WEK_RS16950 | -
13-methyl-3-oxo-tetra-decanoyl-ACPNADP+ oxidoreductase | 13-methyl-3-oxo-tetra-decanoyl-ACP + H+ + NADPH <=> 13-methyl-3-hydroxy-tetra-decanoyl-ACP + NADP+ | cytosol | 1.1.1.100 | WEK_RS16960 or WEK_RS22910 | -
13-methyl-3-hydroxy-tetra-decanoyl-ACP hydro-lyase | 13-methyl-3-hydroxy-tetra-decanoyl-ACP => 13-methyl-trans-tetra-dec-2-enoyl-ACP + H2O | cytosol | 4.2.1.59 | - | -
13-methyl-trans-tetra-dec-2-enoyl-ACPNAD+ oxidoreductase (A-specific) | 13-methyl-trans-tetra-dec-2-enoyl-ACP + H+ + NADH => 13-methyl-tetra-decanoyl-ACP + NAD+ | cytosol | 1.3.1.9 | WEK_RS15475 | -
13-methyl-tetra-decanoyl-ACPmalonyl-[acyl-carrier-protein] C-acyltransferase (decarboxylating) | 13-methyl-tetra-decanoyl-ACP + H+ + Malonyl-[acyl-carrier protein] => 15-methyl-3-oxo-hexa-decanoyl-ACP + acyl carrier protein + CO2 | cytosol | 2.3.1.41 | WEK_RS16970 and WEK_RS16950 | -
15-methyl-3-oxo-hexa-decanoyl-ACPNADP+ oxidoreductase | 15-methyl-3-oxo-hexa-decanoyl-ACP + H+ + NADPH <=> 15-methyl-3-hydroxy-hexa-decanoyl-ACP + NADP+ | cytosol | 1.1.1.100 | WEK_RS22910 or WEK_RS16960 | -
15-methyl-3-hydroxy-hexa-decanoyl-ACP hydro-lyase | 15-methyl-3-hydroxy-hexa-decanoyl-ACP => 15-methyl-trans-hexa-dec-2-enoyl-ACP + H2O | cytosol | 4.2.1.59 | - | -
15-methyl-trans-hexa-dec-2-enoyl-ACPNAD+ oxidoreductase (A-specific) | 15-methyl-trans-hexa-dec-2-enoyl-ACP + H+ + NADH => 15-methyl-hexa-decanoyl-ACP + NAD+ | cytosol | 1.3.1.9 | WEK_RS15475 | -
12-methyl-tridecanoyl-ACPmalonyl-[acyl-carrier-protein] C-acyltransferase (decarboxylating) | 12-methyl-tridecanoyl-ACP + H+ + Malonyl-[acyl-carrier protein] => 14-methyl-3-oxo-pentadecanoyl-ACP + acyl carrier protein + CO2 | cytosol | 2.3.1.41 | WEK_RS16970 and WEK_RS16950 | -
14-methyl-3-oxo-pentadecanoyl-ACPNADP+ oxidoreductase | 14-methyl-3-oxo-pentadecanoyl-ACP + H+ + NADPH <=> 14-methyl-3-hydroxy-pentadecanoyl-ACP + NADP+ | cytosol | 1.1.1.100 | WEK_RS16960 or WEK_RS22910 | -
2-methylpropionyl-ACPmalonyl-[acyl-carrier-protein] C-acyltransferase (decarboxylating) | 2-methylpropionyl-ACP,isobutyryl-ACP + H+ + Malonyl-[acyl-carrier protein] => 4-methyl-3-oxo-pentanoyl-ACP + acyl carrier protein + CO2 | cytosol | 2.3.1.41 | WEK_RS16950 and WEK_RS16970 | -
4-methyl-3-oxo-pentanoyl-ACPNADP+ oxidoreductase | 4-methyl-3-oxo-pentanoyl-ACP + H+ + NADPH <=> 4-methyl-3-hydroxy-pentanoyl-ACP + NADP+ | cytosol | 1.1.1.100 | WEK_RS22910 or WEK_RS16960 | -
3-methylbutanoyl-ACPmalonyl-[acyl-carrier-protein] C-acyltransferase (decarboxylating) | 3-methylbutanoyl-ACP,isovaleryl-ACP + H+ + Malonyl-[acyl-carrier protein] => 5-methyl-3-oxo-hexanoyl-ACP + acyl carrier protein + CO2 | cytosol | 2.3.1.41 | WEK_RS16950 and WEK_RS16970 | -
5-methyl-3-oxo-hexanoyl-ACPNADP+ oxidoreductase | 5-methyl-3-oxo-hexanoyl-ACP + H+ + NADPH <=> 5-methyl-3-hydroxy-hexanoyl-ACP + NADP+ | cytosol | 1.1.1.100 | WEK_RS22910 or WEK_RS16960 | -
5-methyl-3-hydroxy-hexanoyl-ACP hydro-lyase | 5-methyl-3-hydroxy-hexanoyl-ACP => 5-methyl-trans-hex-2-enoyl-ACP + H2O | cytosol | 4.2.1.59 | - | -
5-methyl-trans-hex-2-enoyl-ACPNAD+ oxidoreductase (A-specific) | 5-methyl-trans-hex-2-enoyl-ACP + H+ + NADH => 5-methyl-hexanoyl-ACP + NAD+ | cytosol | 1.3.1.9 | WEK_RS15475 | -
5-methyl-hexanoyl-ACPmalonyl-[acyl-carrier-protein] C-acyltransferase (decarboxylating) | 5-methyl-hexanoyl-ACP + H+ + Malonyl-[acyl-carrier protein] => 7-methyl-3-oxo-octanoyl-ACP + acyl carrier protein + CO2 | cytosol | 2.3.1.41 | WEK_RS16950 and WEK_RS16970 | -
7-methyl-3-oxo-octanoyl-ACPNADP+ oxidoreductase | 7-methyl-3-oxo-octanoyl-ACP + H+ + NADPH <=> 7-methyl-3-hydroxy-octanoyl-ACP + NADP+ | cytosol | 1.1.1.100 | WEK_RS22910 or WEK_RS16960 | -
7-methyl-3-hydroxy-octanoyl-ACP hydro-lyase | 7-methyl-3-hydroxy-octanoyl-ACP => 7-methyl-trans-oct-2-enoyl-ACP + H2O | cytosol | 4.2.1.59 | - | -
7-methyl-trans-oct-2-enoyl-ACPNAD+ oxidoreductase (A-specific) | 7-methyl-trans-oct-2-enoyl-ACP + H+ + NADH => 7-methyl-octanoyl-ACP + NAD+ | cytosol | 1.3.1.9 | WEK_RS15475 | -
7-methyl-octanoyl-ACPmalonyl-[acyl-carrier-protein] C-acyltransferase (decarboxylating) | 7-methyl-octanoyl-ACP + H+ + Malonyl-[acyl-carrier protein] => 9-methyl-3-oxo-decanoyl-ACP + acyl carrier protein + CO2 | cytosol | 2.3.1.41 | WEK_RS16950 and WEK_RS16970 | -
9-methyl-3-oxo-decanoyl-ACPNADP+ oxidoreductase | 9-methyl-3-oxo-decanoyl-ACP + H+ + NADPH <=> 9-methyl-3-hydroxy-decanoyl-ACP + NADP+ | cytosol | 1.1.1.100 | WEK_RS22910 or WEK_RS16960 | -
9-methyl-3-hydroxy-decanoyl-ACP hydro-lyase | 9-methyl-3-hydroxy-decanoyl-ACP => 9-methyl-trans-dec-2-enoyl-ACP + H2O | cytosol | 4.2.1.59 | - | -
9-methyl-trans-dec-2-enoyl-ACPNAD+ oxidoreductase (A-specific) | 9-methyl-trans-dec-2-enoyl-ACP + H+ + NADH => 9-methyl-decanoyl-ACP + NAD+ | cytosol | 1.3.1.9 | WEK_RS15475 | -
9-methyl-decanoyl-ACPmalonyl-[acyl-carrier-protein] C-acyltransferase (decarboxylating) | 9-methyl-decanoyl-ACP + H+ + Malonyl-[acyl-carrier protein] => 11-methyl-3-oxo-dodecanoyl-ACP + acyl carrier protein + CO2 | cytosol | 2.3.1.41 | WEK_RS16950 and WEK_RS16970 | -
11-methyl-3-oxo-dodecanoyl-ACPNADP+ oxidoreductase | 11-methyl-3-oxo-dodecanoyl-ACP + H+ + NADPH <=> 11-methyl-3-hydroxy-dodecanoyl-ACP + NADP+ | cytosol | 1.1.1.100 | WEK_RS22910 or WEK_RS16960 | -
11-methyl-3-hydroxy-dodecanoyl-ACP hydro-lyase | 11-methyl-3-hydroxy-dodecanoyl-ACP => 11-methyl-trans-dodec-2-enoyl-ACP + H2O | cytosol | 4.2.1.59 | - | -
11-methyl-trans-dodec-2-enoyl-ACPNAD+ oxidoreductase (A-specific) | 11-methyl-trans-dodec-2-enoyl-ACP + H+ + NADH => 11-methyl-dodecanoyl-ACP + NAD+ | cytosol | 1.3.1.9 | WEK_RS15475 | -
4-methyl-3-oxo-hexanoyl-ACPmalonyl-[acyl-carrier-protein] C-acyltransferase (decarboxylating) | 2-methylbutanoyl-ACP,2-methylbutyryl-ACP + H+ + Malonyl-[acyl-carrier protein] => 4-methyl-3-oxo-hexanoyl-ACP + acyl carrier protein + CO2 | cytosol | 2.3.1.41 | WEK_RS16970 and WEK_RS16950 | -
4-methyl-3-oxo-hexanoyl-ACPNADP+ oxidoreductase | 4-methyl-3-oxo-hexanoyl-ACP + H+ + NADPH <=> 4-methyl-3-hydroxy-hexanoyl-ACP + NADP+ | cytosol | 1.1.1.100 | WEK_RS22910 or WEK_RS16960 | -
4-methyl-3-hydroxy-hexanoyl-ACP hydro-lyase | 4-methyl-3-hydroxy-hexanoyl-ACP => 4-methyl-trans-hex-2-enoyl-ACP + H2O | cytosol | 4.2.1.59 | - | -
4-methyl-trans-hex-2-enoyl-ACPNAD+ oxidoreductase (A-specific) | 4-methyl-trans-hex-2-enoyl-ACP + H+ + NADH => 4-methyl-hexanoyl-ACP + NAD+ | cytosol | 1.3.1.9 | WEK_RS15475 | -
4-methyl-hexanoyl-ACPmalonyl-[acyl-carrier-protein] C-acyltransferase (decarboxylating) | 4-methyl-hexanoyl-ACP + H+ + Malonyl-[acyl-carrier protein] => 6-methyl-3-oxo-octanoyl-ACP + acyl carrier protein + CO2 | cytosol | 2.3.1.41 | WEK_RS16950 and WEK_RS16970 | -
6-methyl-3-oxo-octanoyl-ACPNADP+ oxidoreductase | 6-methyl-3-oxo-octanoyl-ACP + H+ + NADPH <=> 6-methyl-3-hydroxy-octanoyl-ACP + NADP+ | cytosol | 1.1.1.100 | WEK_RS16960 or WEK_RS22910 | -
6-methyl-3-hydroxy-octanoyl-ACP hydro-lyase | 6-methyl-3-hydroxy-octanoyl-ACP => 6-methyl-trans-oct-2-enoyl-ACP + H2O | cytosol | 4.2.1.59 | - | -
6-methyl-trans-oct-2-enoyl-ACPNAD+ oxidoreductase (A-specific) | 6-methyl-trans-oct-2-enoyl-ACP + H+ + NADH => 6-methyl-octanoyl-ACP + NAD+ | cytosol | 1.3.1.9 | WEK_RS15475 | -
6-methyl-octanoyl-ACPmalonyl-[acyl-carrier-protein] C-acyltransferase (decarboxylating) | 6-methyl-octanoyl-ACP + H+ + Malonyl-[acyl-carrier protein] => 8-methyl-3-oxo-decanoyl-ACP + acyl carrier protein + CO2 | cytosol | 2.3.1.41 | WEK_RS16950 and WEK_RS16970 | -
8-methyl-3-oxo-decanoyl-ACPNADP+ oxidoreductase | 8-methyl-3-oxo-decanoyl-ACP + H+ + NADPH <=> 8-methyl-3-hydroxy-decanoyl-ACP + NADP+ | cytosol | 1.1.1.100 | WEK_RS22910 or WEK_RS16960 | -
8-methyl-3-hydroxy-decanoyl-ACP hydro-lyase | 8-methyl-3-hydroxy-decanoyl-ACP => 8-methyl-trans-dec-2-enoyl-ACP + H2O | cytosol | 4.2.1.59 | - | -
8-methyl-trans-dec-2-enoyl-ACPNAD+ oxidoreductase (A-specific) | 8-methyl-trans-dec-2-enoyl-ACP + H+ + NADH => 8-methyl-decanoyl-ACP + NAD+ | cytosol | 1.3.1.9 | WEK_RS15475 | -
8-methyl-decanoyl-ACPmalonyl-[acyl-carrier-protein] C-acyltransferase (decarboxylating) | 8-methyl-decanoyl-ACP + H+ + Malonyl-[acyl-carrier protein] => 10-methyl-3-oxo-dodecanoyl-ACP + acyl carrier protein + CO2 | cytosol | 2.3.1.41 | WEK_RS16950 and WEK_RS16970 | -
10-methyl-3-oxo-dodecanoyl-ACPNADP+ oxidoreductase | 10-methyl-3-oxo-dodecanoyl-ACP + H+ + NADPH <=> 10-methyl-3-hydroxy-dodecanoyl-ACP + NADP+ | cytosol | 1.1.1.100 | WEK_RS22910 or WEK_RS16960 | -
10-methyl-3-hydroxy-dodecanoyl-ACP hydro-lyase | 10-methyl-3-hydroxy-dodecanoyl-ACP => 10-methyl-trans-dodec-2-enoyl-ACP + H2O | cytosol | 4.2.1.59 | - | -
10-methyl-trans-dodec-2-enoyl-ACPNAD+ oxidoreductase (A-specific) | 10-methyl-trans-dodec-2-enoyl-ACP + H+ + NADH => 10-methyl-dodecanoyl-ACP + NAD+ | cytosol | 1.3.1.9 | WEK_RS15475 | -
4-methyl-pentanoyl-ACPmalonyl-[acyl-carrier-protein] C-acyltransferase (decarboxylating) | 4-methyl-pentanoyl-ACP + H+ + Malonyl-[acyl-carrier protein] => 6-methyl-3-oxo-heptanoyl-ACP + acyl carrier protein + CO2 | cytosol | 2.3.1.41 | WEK_RS16970 and WEK_RS16950 | -
6-methyl-3-oxo-heptanoyl-ACPNADP+ oxidoreductase | 6-methyl-3-oxo-heptanoyl-ACP + H+ + NADPH <=> 6-methyl-3-hydroxy-heptanoyl-ACP + NADP+ | cytosol | 1.1.1.100 | WEK_RS16960 or WEK_RS22910 | -
3-oxoacyl-[acyl-carrier-protein] synthase (n-C6:0) | Butyryl-ACP (n-C4:0ACP) + H+ + Malonyl-[acyl-carrier protein] => 3-Oxohexanoyl-[acyl-carrier protein] + acyl carrier protein + CO2 | cytosol | 2.3.1.41 | (WEK_RS16950 and WEK_RS16970) or WEK_RS10335 | -
3-oxoacyl-[acyl-carrier-protein] reductase (n-C6:0) | 3-Oxohexanoyl-[acyl-carrier protein] + H+ + NADPH <=> (R)-3-Hydroxyhexanoyl-[acyl-carrier protein] + NADP+ | cytosol | 1.1.1.100 | WEK_RS16960 or WEK_RS22910 | -
3-hydroxyacyl-[acyl-carrier-protein] dehydratase (n-C6:0) | (R)-3-Hydroxyhexanoyl-[acyl-carrier protein] => H2O + trans-Hex-2-enoyl-[acyl-carrier protein] | cytosol | 4.2.1.59 | - | -
enoyl-[acyl-carrier-protein] reductase (NADH) (n-C6:0) | H+ + NADH + trans-Hex-2-enoyl-[acyl-carrier protein] => Hexanoyl-ACP (n-C6:0ACP) + NAD+ | cytosol | 1.3.1.9 | WEK_RS15475 | -
3-oxoacyl-[acyl-carrier-protein] synthase (n-C8:0) | H+ + Hexanoyl-ACP (n-C6:0ACP) + Malonyl-[acyl-carrier protein] => 3-Oxooctanoyl-[acyl-carrier protein] + acyl carrier protein + CO2 | cytosol | 2.3.1.41 | (WEK_RS16950 and WEK_RS16970) or WEK_RS10335 | -
3-oxoacyl-[acyl-carrier-protein] reductase (n-C8:0) | 3-Oxooctanoyl-[acyl-carrier protein] + H+ + NADPH <=> (R)-3-Hydroxyoctanoyl-[acyl-carrier protein] + NADP+ | cytosol | 1.1.1.100 | WEK_RS22910 or WEK_RS16960 | -
3-hydroxyacyl-[acyl-carrier-protein] dehydratase (n-C8:0) | (R)-3-Hydroxyoctanoyl-[acyl-carrier protein] => H2O + trans-Oct-2-enoyl-[acyl-carrier protein] | cytosol | 4.2.1.59 | - | -
enoyl-[acyl-carrier-protein] reductase (NADH) (n-C8:0) | H+ + NADH + trans-Oct-2-enoyl-[acyl-carrier protein] => NAD+ + Octanoyl-ACP (n-C8:0ACP) | cytosol | 1.3.1.9 | WEK_RS15475 | -
6-methyl-heptanoyl-ACPmalonyl-[acyl-carrier-protein] C-acyltransferase (decarboxylating) | 6-methyl-heptanoyl-ACP + H+ + Malonyl-[acyl-carrier protein] => 8-methyl-3-oxo-nonanoyl-ACP + acyl carrier protein + CO2 | cytosol | 2.3.1.41 | WEK_RS16950 and WEK_RS16970 | -
8-methyl-3-oxo-nonanoyl-ACPNADP+ oxidoreductase | 8-methyl-3-oxo-nonanoyl-ACP + H+ + NADPH <=> 8-methyl-3-hydroxy-nonanoyl-ACP + NADP+ | cytosol | 1.1.1.100 | WEK_RS22910 or WEK_RS16960 | -
8-methyl-nonanoyl-ACPmalonyl-[acyl-carrier-protein] C-acyltransferase (decarboxylating) | 8-methyl-nonanoyl-ACP + H+ + Malonyl-[acyl-carrier protein] => 10-methyl-3-oxo-undecanoyl-ACP + acyl carrier protein + CO2 | cytosol | 2.3.1.41 | WEK_RS16970 and WEK_RS16950 | -
10-methyl-3-oxo-undecanoyl-ACPNADP+ oxidoreductase | 10-methyl-3-oxo-undecanoyl-ACP + H+ + NADPH <=> 10-methyl-3-hydroxy-undecanoyl-ACP + NADP+ | cytosol | 1.1.1.100 | WEK_RS22910 or WEK_RS16960 | -
beta-ketoacyl-ACP synthase | Acetyl-ACP + H+ + Malonyl-[acyl-carrier protein] => acyl carrier protein + Acetoacetyl-ACP + CO2 | cytosol | 2.3.1.41 | (WEK_RS16970 and WEK_RS16950) or WEK_RS10335 | -
3-oxoacyl-[acyl-carrier-protein] reductase (n-C4:0) | Acetoacetyl-ACP + H+ + NADPH <=> (3R)-3-Hydroxyacyl-[acyl-carrier protein] + NADP+ | cytosol | 1.1.1.100 | WEK_RS16960 or WEK_RS22910 | -
3-hydroxyacyl-[acyl-carrier-protein] dehydratase (n-C4:0) | (3R)-3-Hydroxyacyl-[acyl-carrier protein] => But-2-enoyl-[acyl-carrier protein] + H2O | cytosol | 4.2.1.59 | - | -
enoyl-[acyl-carrier-protein] reductase (NADH) (n-C4:0) | But-2-enoyl-[acyl-carrier protein] + H+ + NADH => Butyryl-ACP (n-C4:0ACP) + NAD+ | cytosol | 1.3.1.9 | WEK_RS15475 | -
12-methyl-trans-tridec-2-enoyl-ACPNAD+ oxidoreductase (A-specific) | 12-methyl-trans-tridec-2-enoyl-ACP + H+ + NADH => 12-methyl-tridecanoyl-ACP + NAD+ | cytosol | 1.3.1.9 | WEK_RS15475 | -
14-methyl-trans-pentadec-2-enoyl-ACPNAD+ oxidoreductase (A-specific) | 14-methyl-trans-pentadec-2-enoyl-ACP + H+ + NADH => 14-methyl-pentadecanoyl-ACP + NAD+ | cytosol | 1.3.1.9 | WEK_RS15475 | -
4-methyl-trans-pent-2-enoyl-ACPNAD+ oxidoreductase (A-specific) | 4-methyl-trans-pent-2-enoyl-ACP + H+ + NADH => 4-methyl-pentanoyl-ACP + NAD+ | cytosol | 1.3.1.9 | WEK_RS15475 | -
6-methyl-trans-hept-2-enoyl-ACPNAD+ oxidoreductase (A-specific) | 6-methyl-trans-hept-2-enoyl-ACP + H+ + NADH => 6-methyl-heptanoyl-ACP + NAD+ | cytosol | 1.3.1.9 | WEK_RS15475 | -
8-methyl-trans-non-2-enoyl-ACPNAD+ oxidoreductase (A-specific) | 8-methyl-trans-non-2-enoyl-ACP + H+ + NADH => 8-methyl-nonanoyl-ACP + NAD+ | cytosol | 1.3.1.9 | WEK_RS15475 | -
3-hydroxyacyl-CoA dehydratase (3-hydroxyisobutyryl-CoA) | 2-Methylprop-2-enoyl-CoA + H2O => (S)-3-Hydroxyisobutyryl-CoA | cytosol | 4.2.1.17 | WEK_RS02255 or WEK_RS10250 | -
2-Methylprop-2-enoyl-CoA (2-Methylbut-2-enoyl-CoA) | 2-methylcrotonoyl-CoA(4-) + H2O <=> (2S,3S)-3-hydroxy-2-methylbutanoyl-CoA(4-) | cytosol | 4.2.1.17 | WEK_RS10250 or WEK_RS02255 | -
3-hydroxyacyl-CoA dehydrogenase (2-Methylacetoacetyl-CoA) | (2S,3S)-3-hydroxy-2-methylbutanoyl-CoA(4-) + NAD+ <=> 2-methylacetoacetyl-CoA(4-) + H+ + NADH | cytosol | 1.1.1.35 | (unknown gene and (WEK_RS02255 or WEK_RS10250)) or (WEK_RS02255 or WEK_RS10250) | -
Fatty-Acid- Coenzyme A Ligase (Tetradecanoate) | ATP + CoA + tetradecanoate (n-C14:0) => AMP + Diphosphate + Tetradecanoyl-CoA (n-C14:0CoA) | cytosol | 6.2.1.3 | WP_001295492.1 or WEK_RS13060 | -
C160 Fatty Acid Activation | ATP + CoA + Hexadecanoate (n-C16:0) => AMP + Palmitoyl-CoA (n-C16:0CoA) + Diphosphate | cytosol | 6.2.1.3 | WEK_RS13060 or WP_001295492.1 | -
Fatty-Acid- Coenzyme A Ligase (Hexadecenoate) | ATP + CoA + Hexadecenoate (n-C16:1) <=> AMP + Hexadecenoyl-CoA (n-C16:1CoA) + Diphosphate | cytosol | - | WP_001295492.1 or WEK_RS13060 | -
C180 Fatty Acid Activation | ATP + CoA + octadecanoate (n-C18:0) => AMP + Diphosphate + Stearoyl-CoA (n-C18:0CoA) | cytosol | 6.2.1.3 | WP_001295492.1 or WEK_RS13060 | -
C181 Fatty Acid Activation | ATP + CoA + octadecenoate (n-C18:1) => AMP + Octadecenoyl-CoA (n-C18:1CoA) + Diphosphate | cytosol | 6.2.1.3 | WEK_RS13060 or WP_001295492.1 | -
fatty-acid--CoA ligase (ANTEISO15) | ATP + CoA + Fatty acid (Anteiso-C15:0) <=> fa4coa,Anteiso-C15:0 CoA Anteisopentadecanoyl-CoA + AMP + Diphosphate | cytosol | 6.2.1.3 | WEK_RS13060 or WP_001295492.1 | -
fatty-acid--CoA ligase (ANTEISO17) | ATP + CoA + Fatty acid (Anteiso-C17:0) <=> fa12coa,Anteiso-C17:0 CoA Anteisoheptadecanoyl-CoA + AMP + Diphosphate | cytosol | 6.2.1.3 | WP_001295492.1 or WEK_RS13060 | -
fatty-acid--CoA ligase (ISO14) | ATP + CoA + Fatty acid (Iso-C14:0) <=> AMP + fa1coa,Iso-C14:0 CoA Isotetradecanoyl-CoA + Diphosphate | cytosol | 6.2.1.3 | WEK_RS13060 or WP_001295492.1 | -
fatty-acid--CoA ligase (ISO15) | ATP + CoA + Fatty acid (Iso-C15:0) <=> AMP + fa3coa,Iso-C15:0 CoA Isopentadecanoyl-CoA + Diphosphate | cytosol | 6.2.1.3 | WP_001295492.1 or WEK_RS13060 | -
fatty-acid--CoA ligase (ISO16) | ATP + CoA + Fatty acid (iso-C16:0) <=> AMP + fa6coa,Iso-C16:0 CoA Isohexadecanoyl-CoA + Diphosphate | cytosol | 6.2.1.3 | WEK_RS13060 or WP_001295492.1 | -
fatty-acid--CoA ligase (ISO17) | ATP + CoA + Fatty acid (Iso-C17:0) <=> AMP + fa11coa, Iso-C17:0 CoA Isoheptadecanoyl-CoA + Diphosphate | cytosol | 6.2.1.3 | WP_001295492.1 or WEK_RS13060 | -
3-hydroxyacyl-CoA dehydrogenase (acetoacetyl-CoA) | Acetoacetyl-CoA + H+ + NADH <=> (S)-3-hydroxybutanoyl-CoA(4-) + NAD+ | cytosol | 1.1.1.35 | ((WEK_RS10250 or WEK_RS02255) and unknown gene) or (WEK_RS10250 or WEK_RS02255) | -
3-hydroxyacyl-CoA dehydratase (3-hydroxybutanoyl-CoA) | (S)-3-hydroxybutanoyl-CoA(4-) <=> crotonoyl-CoA(4-) + H2O | cytosol | 4.2.1.17 | WEK_RS02255 or WEK_RS10250 | -
3-hydroxyacyl-CoA dehydrogenase (3-oxohexanoyl-CoA) | 3-Oxohexanoyl-CoA + H+ + NADH <=> (S)-3-Hydroxyhexanoyl-CoA + NAD+ | cytosol | 1.1.1.35 | ((WEK_RS10250 or WEK_RS02255) and unknown gene) or (WEK_RS10250 or WEK_RS02255) | -
3-hydroxyacyl-CoA dehydrogenase (3-oxooctanoyl-CoA) | 3-Oxooctanoyl-CoA + H+ + NADH <=> (S)-3-Hydroxyoctanoyl-CoA + NAD+ | cytosol | 1.1.1.35 | ((WEK_RS02255 or WEK_RS10250) and unknown gene) or (WEK_RS10250 or WEK_RS02255) | -
3-hydroxyacyl-CoA dehydratase (3-hydroxyoctanoyl-CoA) | (S)-3-Hydroxyoctanoyl-CoA <=> H2O + trans-Oct-2-enoyl-CoA | cytosol | 4.2.1.17 | WEK_RS10250 or WEK_RS02255 | -
3-hydroxyacyl-CoA dehydrogenase (3-oxodecanoyl-CoA) | 3-Oxodecanoyl-CoA + H+ + NADH <=> (S)-3-Hydroxydecanoyl-CoA + NAD+ | cytosol | 1.1.1.35 | ((WEK_RS10250 or WEK_RS02255) and unknown gene) or (WEK_RS10250 or WEK_RS02255) | -
3-hydroxyacyl-CoA dehydratase (3-hydroxydecanoyl-CoA) | (S)-3-Hydroxydecanoyl-CoA <=> trans-Dec-2-enoyl-CoA + H2O | cytosol | 4.2.1.17 | WEK_RS02255 or WEK_RS10250 | -
3-hydroxyacyl-CoA dehydrogenase (3-oxododecanoyl-CoA) | 3-Oxododecanoyl-CoA + H+ + NADH <=> (S)-3-Hydroxydodecanoyl-CoA + NAD+ | cytosol | 1.1.1.35 | ((WEK_RS10250 or WEK_RS02255) and unknown gene) or (WEK_RS10250 or WEK_RS02255) | -
3-hydroxyacyl-CoA dehydratase (3-hydroxydodecanoyl-CoA) | (S)-3-Hydroxydodecanoyl-CoA <=> trans-Dodec-2-enoyl-CoA + H2O | cytosol | 4.2.1.17 | WEK_RS02255 or WEK_RS10250 | -
3-hydroxyacyl-CoA dehydrogenase (3-oxotetradecanoyl-CoA) | 3-Oxotetradecanoyl-CoA + H+ + NADH <=> (S)-3-Hydroxytetradecanoyl-CoA + NAD+ | cytosol | 1.1.1.35 | (unknown gene and (WEK_RS02255 or WEK_RS10250)) or (WEK_RS02255 or WEK_RS10250) | -
3-hydroxyacyl-CoA dehydratase (3-hydroxytetradecanoyl-CoA) | (S)-3-Hydroxytetradecanoyl-CoA <=> H2O + trans-Tetradec-2-enoyl-CoA | cytosol | 4.2.1.17 | WEK_RS10250 or WEK_RS02255 | -
3-hydroxyacyl-CoA dehydrogenase (3-oxohexadecanoyl-CoA) | 3-oxopalmitoyl-CoA(4-) + H+ + NADH <=> (S)-3-Hydroxyhexadecanoyl-CoA + NAD+ | cytosol | 1.1.1.35 | ((WEK_RS02255 or WEK_RS10250) and unknown gene) or (WEK_RS02255 or WEK_RS10250) | -
3-hydroxyacyl-CoA dehydratase (3-hydroxyhexadecanoyl-CoA) | (S)-3-Hydroxyhexadecanoyl-CoA <=> H2O + trans-Hexadec-2-enoyl-CoA | cytosol | 4.2.1.17 | WEK_RS10250 or WEK_RS02255 | -
3-hydroxyadipyl-CoA dehydrogenase (NADH) | (3S)-3-Hydroxyadipyl-CoA + NAD+ => H+ + NADH + 3-Oxoadipyl-CoA | cytosol | 1.1.1.35 | (unknown gene and (WEK_RS10250 or WEK_RS02255)) or (WEK_RS10250 or WEK_RS02255) | -
Palmitoyl Coenzyme A Hydrolase | docosanoylcoa + H2O <=> CoA + Behenic acid + H+ | cytosol | - | WP_000425460.1 or WP_000419039.1 or WEK_RS20900 or WEK_RS11170 | -
Palmitoyl Coenzyme A Hydrolase | H2O + tetracosanoyl-CoA (n-C24:0CoA) <=> CoA + H+ + lignocerate | cytosol | 3.1.2.2 | WEK_RS20900 or WEK_RS11170 or WP_000425460.1 or WP_000419039.1 | -
RE3237 | H2O + nervonyl coenzyme A <=> CoA + H+ + nervonate | cytosol | - | WP_000419039.1 or WP_000425460.1 or WEK_RS11170 or WEK_RS20900 | -
RE3238 | 11-cis-eicosenoyl-CoA + H2O <=> Eicosenoic acid + CoA + H+ | cytosol | - | WEK_RS20900 or WEK_RS11170 or WP_000425460.1 or WP_000419039.1 | -
RE3239 | cis-13-docosenoyl-CoA + H2O <=> CoA + docosenoic acid (C22:1) + H+ | cytosol | - | WP_000425460.1 or WP_000419039.1 or WEK_RS20900 or WEK_RS11170 | -

Genes: WEK_RS22910, WEK_RS16960, WEK_RS16970, WEK_RS16950, WEK_RS10335, WEK_RS15475, WEK_RS02255, WEK_RS10250, WP_001295492.1, WEK_RS13060, WP_000425460.1, WP_000419039.1, WEK_RS20900, WEK_RS11170

Subsystem: Fatty acid synthesis